AGORA2 Aggregatibacter aphrophilus W10433: Purine catabolism
Organism: Aggregatibacter aphrophilus W10433
8 reactions and 7 genes.

1. 5aizc decarboxylase (5AIZCDC), EC 4.1.1.21
   5-amino-1-(5-phospho-D-ribosyl)imidazole-4-carboxylate + H+ => 5-amino-1-(5-phospho-D-ribosyl)imidazole + CO2  (cytosol)
   Genes: (Aggregatibacter_aphrophilus_W10433__.RAST.CDS.1637 and Aggregatibacter_aphrophilus_W10433__.RAST.CDS.1638) or Aggregatibacter_aphrophilus_W10433__.RAST.CDS.1638 or Aggregatibacter_aphrophilus_W10433__.RAST.CDS.1637
   MetaNetX MNXR81638

2. 5-Nucleotidase (IMP) (NTD11), EC 3.1.3.5, 3.1.3.99
   H2O + IMP => Inosine + phosphate  (cytosol)
   Genes: Aggregatibacter_aphrophilus_W10433__.RAST.CDS.17 or Aggregatibacter_aphrophilus_W10433__.RAST.CDS.1129
   Rhea 27721; KEGG R01126; MetaNetX MNXR102030

3. Purine-Nucleoside Phosphorylase (Inosine) (PUNP5), EC 2.4.2.1, 2.4.2.15
   Inosine + phosphate <=> Hypoxanthine + alpha-D-Ribose 1-phosphate  (cytosol)
   Genes: Aggregatibacter_aphrophilus_W10433__.RAST.CDS.238
   Rhea 27649; KEGG R01863; MetaNetX MNXR103347

4. Purine-Nucleoside Phosphorylase (Deoxyinosine) (PUNP6), EC 2.4.2.1, 2.4.2.4
   Deoxyinosine + phosphate <=> 2-Deoxy-D-ribose 1-phosphate + Hypoxanthine  (cytosol)
   Genes: Aggregatibacter_aphrophilus_W10433__.RAST.CDS.238
   Rhea 27753; KEGG R02748; MetaNetX MNXR103348

5. Purine-Nucleoside Phosphorylase (Deoxyadenosine) (PUNP2), EC 2.4.2.1
   2-deoxyadenosine + phosphate <=> 2-Deoxy-D-ribose 1-phosphate + Adenine  (cytosol)
   Genes: Aggregatibacter_aphrophilus_W10433__.RAST.CDS.238
   Rhea 27745; KEGG R02557; MetaNetX MNXR103344

6. Purine-Nucleoside Phosphorylase (Deoxyguanosine) (PUNP4), EC 2.4.2.1, 2.4.2.4
   Deoxyguanosine + phosphate <=> 2-Deoxy-D-ribose 1-phosphate + Guanine  (cytosol)
   Genes: Aggregatibacter_aphrophilus_W10433__.RAST.CDS.238
   Rhea 27741; KEGG R01969; MetaNetX MNXR103346

7. Purine-Nucleoside Phosphorylase (Guanosine) (PUNP3), EC 2.4.2.1, 2.4.2.15
   Guanosine + phosphate <=> Guanine + alpha-D-Ribose 1-phosphate  (cytosol)
   Genes: Aggregatibacter_aphrophilus_W10433__.RAST.CDS.238
   Rhea 13236; KEGG R02147; MetaNetX MNXR103345

8. xanthine phosphoribosyltransferase (XPPT), EC 2.4.2.22, 2.4.2.8
   5-Phospho-alpha-D-ribose 1-diphosphate + Xanthine => Diphosphate + Xanthosine 5-phosphate  (cytosol)
   Genes: Aggregatibacter_aphrophilus_W10433__.RAST.CDS.2248 or Aggregatibacter_aphrophilus_W10433__.RAST.CDS.545
   KEGG R02142; MetaNetX MNXR105243